One subsystem of Path2Models BMID000000141796, a genome-scale metabolic model of Desulfococcus oleovorans (strain DSM 6200 / Hxd3): 25 reactions and 49 genes.
The model assigns no subsystems; reactions are grouped by the KEGG pathway of their KEGG reaction, so a group may be only a fragment of its pathway. Arrows are two-way because the pipeline did not curate directions.

reaction | equation | compartment | EC | gene rule | PMID
5-phosphoribosylamine:diphosphate phospho-alpha-D-ribosyltransferase (glutamate-amidating) | H2O + L-glutamine zwitterion + 5-phosphoribosyl diphosphate <=> diphosphate(3-) + 5-phosphonato-D-ribosylaminium(1-) + L-glutamate | intracellular | 2.4.2.14 | Dole_0122 or Dole_2113 or MetaCyc_GHF3_123_MONOMER or MetaCyc_GHF3_2142_MONOMER | -
hydrogen-carbonate:L-glutamine amido-ligase (ADP-forming, carbamate-phosphorylating) | H2O + 2 ATP + L-glutamine zwitterion + bicarbonate <=> 2 H(+) + carbamoyl phosphate(2-) + 2 ADP + L-glutamate + phosphate | intracellular | 6.3.5.5 | Dole_0120 or Dole_0121 or Dole_1446 or MetaCyc_GHF3_121_MONOMER or MetaCyc_GHF3_122_MONOMER or MetaCyc_GHF3_1469_MONOMER or MetaCyc_GHF3_2211_MONOMER | -
carbamoyl-phosphate:L-aspartate carbamoyltransferase | H(+) + N-carbamoyl-L-aspartate(2-) + phosphate <=> carbamoyl phosphate(2-) + L-aspartate(1-) | intracellular | 2.1.3.2 | Dole_0514 or MetaCyc_GHF3_522_MONOMER | -
IMP:L-aspartate ligase (GDP-forming) | H(+) + IMP(2-) + L-aspartate(1-) + GTP <=> 2 H(+) + GDP(2-) + N(6)-(1,2-dicarboxylatoethyl)-AMP(4-) + phosphate | intracellular | 6.3.4.4 | Dole_2029 or MetaCyc_GHF3_2056_MONOMER | -
N6-(1,2-dicarboxyethyl)AMP AMP-lyase (fumarate-forming) | AMP + fumarate(2-) <=> N(6)-(1,2-dicarboxylatoethyl)-AMP(4-) | intracellular | 4.3.2.2 | Dole_1854 or MetaCyc_GHF3_1880_MONOMER | -
L-aspartate:L-glutamine amido-ligase (AMP-forming) | H2O + ATP + L-glutamine zwitterion + L-aspartate(1-) <=> H(+) + diphosphate(3-) + AMP + L-asparagine zwitterion + L-glutamate | intracellular | 6.3.5.4 | Dole_1107 or Dole_1462 or Dole_0317 or Dole_2275 or MetaCyc_GHF3_1127_MONOMER or MetaCyc_GHF3_1485_MONOMER | -
L-aspartate:ammonia ligase (AMP-forming) | H(+) + diphosphate(3-) + AMP + L-asparagine zwitterion <=> NH4(+) + ATP + L-aspartate(1-) | intracellular | 6.3.1.1, 6.3.5.4 | Dole_1107 or Dole_1462 or MetaCyc_GHF3_1127_MONOMER or MetaCyc_GHF3_1485_MONOMER | -
L-Aspartic acid:oxygen oxidoreductase (deaminating) | H2O + dioxygen + L-aspartate(1-) <=> NH4(+) + hydrogen peroxide + oxaloacetate | intracellular | 1.4.3.15, 1.4.3.16, 1.4.3.2 | Dole_1490 | -
L-Alanine:NAD+ oxidoreductase (deaminating) | H2O + L-alanine zwitterion + NAD(+) <=> H(+) + NADH(2-) + NH4(+) + pyruvate | intracellular | 1.4.1.1 | Dole_1068 or Dole_1134 or MetaCyc_GHF3_1154_MONOMER or MetaCyc_GHF3_1089_MONOMER | -
L-glutamate:NAD+ oxidoreductase (transaminating) | H(+) + NADH(2-) + 2-oxoglutarate + L-glutamine zwitterion <=> NAD(+) + 2 L-glutamate | intracellular | 1.4.1.14 | Dole_0317 or Dole_2275 or Dole_0081 or Dole_1647 or Dole_1107 or Dole_1462 or MetaCyc_GHF3_322_MONOMER | -
L-Aspartate:2-oxoglutarate aminotransferase | oxaloacetate + L-glutamate <=> 2-oxoglutarate + L-aspartate(1-) | intracellular | 2.6.1.1 | Dole_0081 or MetaCyc_GHF3_82_MONOMER or MetaCyc_GHF3_1607_MONOMER | -
L-Glutamate:NADP+ oxidoreductase (transaminating) | H(+) + 2-oxoglutarate + L-glutamine zwitterion + NADPH <=> NADP(+) + 2 L-glutamate | intracellular | 1.4.1.13 | Dole_0317 or Dole_2275 or Dole_0081 or Dole_1647 or Dole_1107 or Dole_1462 or MetaCyc_GHF3_322_MONOMER or MetaCyc_GHF3_2308_MONOMER | -
L-Glutamate:NADP+ oxidoreductase (deaminating) | H2O + NADP(+) + L-glutamate <=> H(+) + NH4(+) + 2-oxoglutarate + NADPH | intracellular | 1.4.1.13, 1.4.1.2, 1.4.1.3, 1.4.1.4 | Dole_1647 or Dole_0081 or Dole_0317 or Dole_2275 or MetaCyc_GHF3_322_MONOMER or MetaCyc_GHF3_2308_MONOMER or MetaCyc_GHF3_1670_MONOMER | -
L-glutamate:NAD+ oxidoreductase (deaminating) | H2O + NAD(+) + L-glutamate <=> H(+) + NADH(2-) + NH4(+) + 2-oxoglutarate | intracellular | 1.4.1.2, 1.4.1.3, 1.4.1.4 | Dole_1647 or Dole_0081 or Dole_0317 or Dole_2275 | -
L-Alanine:2-oxoglutarate aminotransferase | pyruvate + L-glutamate <=> 2-oxoglutarate + L-alanine zwitterion | intracellular | 2.6.1.2 | Dole_1068 or Dole_1134 or Dole_0081 | -
L-Alanine:glyoxylate aminotransferase | pyruvate + glycine <=> L-alanine zwitterion + glyoxylate | intracellular | 2.6.1.44 | Dole_1068 or Dole_1134 | -
L-alanine:oxaloacetate aminotransferase | pyruvate + L-aspartate(1-) <=> L-alanine zwitterion + oxaloacetate | intracellular | 2.6.1.12 | Dole_1068 or Dole_1134 | -
L-Glutamate:ammonia ligase (ADP-forming) | H(+) + L-glutamine zwitterion + ADP + phosphate <=> NH4(+) + ATP + L-glutamate | intracellular | 6.3.1.2 | Dole_2272 or Dole_2273 or MetaCyc_GHF3_2306_MONOMER or MetaCyc_GHF3_2307_MONOMER | -
L-glutamate 1-carboxy-lyase (4-aminobutanoate-forming) | H(+) + L-glutamate <=> CO(2) + 4-aminobutanoate | intracellular | 4.1.1.15, 4.1.1.19 | Dole_0831 | -
Carbon-dioxide:ammonia ligase (ADP-forming,carbamate-phosphorylating) | 3 H(+) + carbamoyl phosphate(2-) + 2 ADP + phosphate <=> CO(2) + NH4(+) + H2O + 2 ATP | intracellular | 6.3.4.16 | MetaCyc_GHF3_121_MONOMER or MetaCyc_GHF3_122_MONOMER or MetaCyc_GHF3_1469_MONOMER | -
L-Glutamine amidohydrolase | H2O + L-glutamine zwitterion <=> NH4(+) + L-glutamate | intracellular | 1.4.1.13, 1.4.7.1, 3.5.1.2, 3.5.1.38, 4.3.3.6, 6.3.5.4, 6.3.5.5 | Dole_2272 or Dole_2273 or MetaCyc_GHF3_121_MONOMER or MetaCyc_GHF3_122_MONOMER or MetaCyc_GHF3_322_MONOMER or MetaCyc_GHF3_1127_MONOMER or MetaCyc_GHF3_1469_MONOMER or MetaCyc_GHF3_2211_MONOMER or MetaCyc_GHF3_2300_MONOMER or MetaCyc_GHF3_2308_MONOMER or MetaCyc_GHF3_2309_MONOMER or MetaCyc_GHF3_1485_MONOMER | -
L-glutamine:D-fructose-6-phosphate isomerase (deaminating) | L-glutamine zwitterion + beta-D-fructofuranose 6-phosphate(2-) <=> 2-ammonio-2-deoxy-D-glucopyranose 6-phosphate(1-) + L-glutamate | intracellular | 2.6.1.16 | Dole_3201 or Dole_3228 or MetaCyc_GHF3_3249_MONOMER | -
L-Asparagine amidohydrolase | NH4(+) + L-aspartate(1-) <=> L-asparagine zwitterion + H2O | intracellular | 3.5.1.1, 3.5.1.38, 3.5.5.4 | Dole_1107 or Dole_1462 | -
L-Citrulline:L-aspartate ligase (AMP-forming) | H(+) + diphosphate(3-) + AMP + (N(omega)-L-arginino)succinate(1-) <=> L-citrulline zwitterion + ATP + L-aspartate(1-) | intracellular | 6.3.4.5 | Dole_2491 or MetaCyc_GHF3_2527_MONOMER | -
2-(Nomega-L-arginino)succinate arginine-lyase (fumarate-forming) | L-argininium(1+) + fumarate(2-) <=> (N(omega)-L-arginino)succinate(1-) | intracellular | 4.3.2.1 | Dole_2490 or MetaCyc_GHF3_2526_MONOMER | -

Subsystem: Alanine, aspartate and glutamate metabolism